Arginine biosynthesis in Saccharomyces cerevisiae S288C
Subsystem of Model Exported from COBRA Toolbox (hongzhonglu/yeast_GEM_multi_omics_analysis), a genome-scale metabolic model of Saccharomyces cerevisiae S288C. It holds 8 reactions and 7 genes.

- ATP + N-acetyl-L-glutamate => ADP + N-acetyl-L-gamma-glutamyl phosphate in the cytoplasm. acetylglutamate kinase, encoded by ARG56.
- H+ + N-acetyl-L-gamma-glutamyl phosphate + NADPH => 2-acetamido-5-oxopentanoate + NADP(+) + phosphate in the cytoplasm. N-acetyl-g-glutamyl-phosphate reductase, encoded by ARG56.
- 2-acetamido-5-oxopentanoate + L-glutamate => 2-oxoglutarate + N(2)-acetyl-L-ornithine in the cytoplasm. acteylornithine transaminase, encoded by ARG8.
- L-glutamate + N(2)-acetyl-L-ornithine => N-acetyl-L-glutamate + ornithine in the cytoplasm. ornithine transacetylase, encoded by ARG7.
- H2O + L-arginine => ornithine + urea in the cytoplasm. arginase, encoded by CAR1.
- carbamoyl phosphate + ornithine => H+ + L-citrulline + phosphate in the cytoplasm. ornithine carbamoyltransferase, encoded by ARG3.
- ATP + L-aspartate + L-citrulline <=> (N(omega)-L-arginino)succinic acid + AMP + diphosphate + H+ in the cytoplasm. argininosuccinate synthase, encoded by ARG1. MetaNetX ID curated (PR #220)
- (N(omega)-L-arginino)succinic acid <=> fumarate + L-arginine in the cytoplasm. argininosuccinate lyase, encoded by ARG4. MetaNetX ID curated (PR #220)